Metabolic pathways - Listeria monocytogenes Lm60 (serotype 1/2a) (part 4 of 6)
KEGG pathway lmom01100
Organism: Listeria monocytogenes Lm60 (serotype 1/2a) (Prokaryotes > Bacteria > Bacilli > Listeria)
Projected from a reference pathway through KEGG orthologs, so not all of it need apply to this organism.

Cysteine biosynthesis, methionine => cysteine (module M00609, partly present)
(3) S-Adenosyl-L-homocysteine <=> S-Ribosyl-L-homocysteine. S-Adenosyl-L-homocysteine + H2O <=> S-Ribosyl-L-homocysteine + Adenine (R00194, EC 3.2.2.9). Catalysed by adenosylhomocysteine nucleosidase: IJ09_02525.
(4) S-Ribosyl-L-homocysteine <=> L-Homocysteine. S-Ribosyl-L-homocysteine <=> (S)-4,5-Dihydroxypentane-2,3-dione + L-Homocysteine (R01291, EC 4.4.1.21). Catalysed by S-ribosylhomocysteine lyase: IJ09_03570.
(5) L-Homocysteine <=> L-Cystathionine. Reaction R10305. No gene is listed for this step.
(6) L-Cystathionine <=> L-Cysteine. Reaction R01001. No gene is listed for this step.

Serine biosynthesis, glycerate-3P => serine (module M00020, partly present)
(1) 3-Phospho-D-glycerate <=> 3-Phosphonooxypyruvate. 3-Phospho-D-glycerate + NAD+ <=> 3-Phosphonooxypyruvate + NADH + H+ (R01513, EC 1.1.1.95). Catalysed by D-3-phosphoglycerate dehydrogenase / 2-oxoglutarate reductase: IJ09_10575.
(2) 3-Phosphonooxypyruvate <=> O-Phospho-L-serine. O-Phospho-L-serine + 2-Oxoglutarate <=> 3-Phosphonooxypyruvate + L-Glutamate (R04173, EC 2.6.1.52). Catalysed by phosphoserine aminotransferase: IJ09_10570.
(3) O-Phospho-L-serine <=> L-Serine. Reaction R00582. No gene is listed for this step.

Galactose degradation, Leloir pathway, galactose => alpha-D-glucose-1P (module M00632, partly present)
(1) D-Galactose <=> alpha-D-Galactose (R10619, EC 5.1.3.3). Catalysed by aldose 1-epimerase: IJ09_12425.
(2) alpha-D-Galactose <=> alpha-D-Galactose 1-phosphate. Reaction R01092. No gene is listed for this step.
(3) alpha-D-Galactose 1-phosphate + UDP-glucose <=> UDP-alpha-D-galactose + D-Glucose 1-phosphate. Reaction R00955. No gene is listed for this step.
(4) UDP-alpha-D-galactose <=> UDP-glucose. UDP-glucose <=> UDP-alpha-D-galactose (R00291, EC 5.1.3.2). Catalysed by UDP-glucose 4-epimerase: IJ09_12420.

GDP-Man biosynthesis, Fru-6P => GDP-Man (module M01000, partly present)
(1) D-Fructose 6-phosphate <=> D-Mannose 6-phosphate. D-Mannose 6-phosphate <=> D-Fructose 6-phosphate (R00772, EC 5.3.1.8). Catalysed by mannose-6-phosphate isomerase: IJ09_14385.
(2) D-Mannose 6-phosphate <=> D-Mannose 1-phosphate (R01818, EC 5.4.2.8). Catalysed by phosphomannomutase: IJ09_06005.
(3) D-Mannose 1-phosphate <=> GDP-mannose. Reaction R00885. No gene is listed for this step.

Further reactions
* 3-Oxohexanoyl-CoA <=> Butanoyl-CoA + Acetyl-CoA. Acetyl-CoA + Butanoyl-CoA <=> CoA + 3-Oxohexanoyl-CoA (R01177, EC 2.3.1.9). Catalysed by acetyl-CoA C-acetyltransferase: IJ09_02935.
* Propenoyl-CoA <=> Propanoyl-CoA. Propanoyl-CoA + NADP+ <=> Propenoyl-CoA + NADPH + H+ (R00919, EC 1.3.1.-). Catalysed by acrylyl-CoA reductase (NADPH): IJ09_06460.
* Catechol <=> 2-Hydroxymuconate semialdehyde. Catechol + Oxygen <=> 2-Hydroxymuconate semialdehyde (R00816, EC 1.13.11.2). Catalysed by catechol 2,3-dioxygenase: IJ09_07110.
* 2-Hydroxymuconate <=> gamma-Oxalocrotonate (R03966, EC 5.3.2.6). Catalysed by 4-oxalocrotonate tautomerase: IJ09_11975.
* Acetaldehyde <=> Acetyl-CoA. Acetaldehyde + CoA + NAD+ <=> Acetyl-CoA + NADH + H+ (R00228, EC 1.2.1.10). Catalysed by acetaldehyde dehydrogenase / alcohol dehydrogenase: IJ09_01810.
* 4-Methylcatechol <=> 2-Hydroxy-5-methyl-cis,cis-muconic semialdehyde. 4-Methylcatechol + Oxygen <=> 2-Hydroxy-5-methyl-cis,cis-muconic semialdehyde (R05295, EC 1.13.11.2). Catalysed by catechol 2,3-dioxygenase: IJ09_07110.
* 2-Hydroxy-5-methyl-cis,cis-muconate <=> 2-Oxo-5-methyl-cis-muconate (R05389, EC 5.3.2.6). Catalysed by 4-oxalocrotonate tautomerase: IJ09_11975.
* Propanal <=> Propanoyl-CoA. Propanal + NAD+ + CoA <=> Propanoyl-CoA + NADH + H+ (R09097, EC 1.2.1.87). Catalysed by propionaldehyde dehydrogenase: IJ09_04510.
* 2-Oxoglutarate <=> L-Glutamate. L-Glutamate + NADP+ + H2O <=> 2-Oxoglutarate + Ammonia + NADPH + H+ (R00248, EC 1.4.1.13, 1.4.1.4). Catalysed by glutamate dehydrogenase (NADP+): IJ09_07550; glutamate synthase (NADPH) large chain: IJ09_01185; glutamate synthase (NADPH) small chain: IJ09_01190.
* 5'-Methylthioadenosine <=> 5-Methylthio-D-ribose. 5'-Methylthioadenosine + H2O <=> Adenine + 5-Methylthio-D-ribose (R01401, EC 3.2.2.9). Catalysed by adenosylhomocysteine nucleosidase: IJ09_02525.
* 15-cis-Phytoene <=> all-trans-Phytofluene. 15-cis-Phytoene + Acceptor <=> all-trans-Phytofluene + Reduced acceptor (R09692, EC 1.3.99.28, 1.3.99.29, 1.3.99.31). Catalysed by phytoene desaturase: IJ09_05290.
* all-trans-Phytofluene <=> all-trans-zeta-Carotene. all-trans-Phytofluene + Acceptor <=> all-trans-zeta-Carotene + Reduced acceptor (R04787, EC 1.3.99.28, 1.3.99.29, 1.3.99.31). Catalysed by phytoene desaturase: IJ09_05290.
* all-trans-zeta-Carotene <=> all-trans-Neurosporene. all-trans-zeta-Carotene + Reduced acceptor + Oxygen <=> all-trans-Neurosporene + 2 H2O + Acceptor (R04798, EC 1.3.99.26, 1.3.99.28, 1.3.99.31). Catalysed by phytoene desaturase: IJ09_05290.
* all-trans-Neurosporene <=> Lycopene. all-trans-Neurosporene + Reduced acceptor + Oxygen <=> Lycopene + Acceptor + 2 H2O (R04800, EC 1.3.99.26, 1.3.99.31). Catalysed by phytoene desaturase: IJ09_05290.
* CTP + D-Ribitol 5-phosphate <=> CDP-ribitol. CTP + D-Ribitol 5-phosphate <=> Diphosphate + CDP-ribitol (R02921, EC 2.7.7.40). Catalysed by D-ribitol-5-phosphate cytidylyltransferase: IJ09_04855.
* 5-Oxopentanoate <=> Glutarate. 5-Oxopentanoate + NAD+ + H2O <=> Glutarate + NADH + H+ (R02401, EC 1.2.1.20). Catalysed by succinate-semialdehyde dehydrogenase / glutarate-semialdehyde dehydrogenase: gabD.
* D-Glycerate <=> 2-Phospho-D-glycerate. D-Glycerate + ATP <=> 2-Phospho-D-glycerate + ADP (R08572, EC 2.7.1.165). Catalysed by glycerate 2-kinase: IJ09_10535, IJ09_11025.
* Uridine <=> alpha-D-Ribose 1-phosphate. Uridine + Orthophosphate <=> Uracil + alpha-D-Ribose 1-phosphate (R01876, EC 2.4.2.2). Catalysed by pyrimidine-nucleoside phosphorylase: deoA (IJ09_15250).
* Guanosine <=> alpha-D-Ribose 1-phosphate. Guanosine + Orthophosphate <=> Guanine + alpha-D-Ribose 1-phosphate (R02147, EC 2.4.2.1). Catalysed by purine-nucleoside phosphorylase: IJ09_00065; purine-nucleoside phosphorylase: IJ09_00550.
* D-Ribulose 1-phosphate <=> Glycerone phosphate. D-Ribulose 1-phosphate <=> Glycerone phosphate + Glycolaldehyde (R12696, EC 4.1.2.17). Catalysed by L-fuculose-phosphate aldolase: IJ09_14470.
* 5-Amino-6-(5'-phospho-D-ribitylamino)uracil <=> 5-Amino-6-(1-D-ribitylamino)uracil. 5-Amino-6-(5'-phospho-D-ribitylamino)uracil + H2O <=> 5-Amino-6-(1-D-ribitylamino)uracil + Orthophosphate (R07280, EC 3.1.3.104). Catalysed by 5-amino-6-(5-phospho-D-ribitylamino)uracil phosphatase: IJ09_13595.
* Riboflavin <=> FMN. ATP + Riboflavin <=> ADP + FMN (R00549, EC 2.7.1.26). Catalysed by riboflavin kinase / FMN adenylyltransferase: IJ09_03365.
* FMN <=> FAD. ATP + FMN <=> Diphosphate + FAD (R00161, EC 2.7.7.2). Catalysed by riboflavin kinase / FMN adenylyltransferase: IJ09_03365.
* Adenylyl-[sulfur-carrier protein] <=> Thiocarboxy-[sulfur-carrier protein]. [Enzyme]-S-sulfanylcysteine + Adenylyl-[sulfur-carrier protein] + Reduced acceptor <=> AMP + Thiocarboxy-[sulfur-carrier protein] + [Enzyme]-cysteine + Acceptor (R07461, EC 2.8.1.4). Catalysed by tRNA uracil 4-sulfurtransferase: IJ09_02030.
* 4-Amino-5-hydroxymethyl-2-methylpyrimidine diphosphate + 2-(2-Carboxy-4-methylthiazol-5-yl)ethyl phosphate <=> Thiamin monophosphate. 4-Amino-5-hydroxymethyl-2-methylpyrimidine diphosphate + 2-(2-Carboxy-4-methylthiazol-5-yl)ethyl phosphate <=> Thiamin monophosphate + Diphosphate + CO2 (R10712, EC 2.5.1.3). Catalysed by thiamine-phosphate pyrophosphorylase: IJ09_08705.
* 2-Methoxy-6-all-trans-polyprenyl-1,4-benzoquinol <=> 5-Methoxy-2-methyl-3-(all-trans-polyprenyl)benzene-1,4-diol. S-Adenosyl-L-methionine + 2-Methoxy-6-all-trans-polyprenyl-1,4-benzoquinol <=> S-Adenosyl-L-homocysteine + 5-Methoxy-2-methyl-3-(all-trans-polyprenyl)benzene-1,4-diol (R09737, EC 2.1.1.201). Catalysed by demethylmenaquinone methyltransferase / 2-methoxy-6-polyprenyl-1,4-benzoquinol methylase: IJ09_00175.
* Xylitol <=> D-Xylulose. Xylitol + NAD+ <=> D-Xylulose + NADH + H+ (R01896, EC 1.1.1.14). Catalysed by L-iditol 2-dehydrogenase: IJ09_07845, IJ09_11415, IJ09_11420.
* Oxaloacetate + Propanoyl-CoA <=> 2-Methylcitrate. 2-Methylcitrate + CoA <=> Propanoyl-CoA + Oxaloacetate + H2O (R00931, EC 2.3.3.5). Catalysed by 2-methylcitrate synthase: IJ09_02155.
* (Z)-But-2-ene-1,2,3-tricarboxylate <=> (2S,3R)-3-Hydroxybutane-1,2,3-tricarboxylate. (2S,3R)-3-Hydroxybutane-1,2,3-tricarboxylate <=> (Z)-But-2-ene-1,2,3-tricarboxylate + H2O (R04425, EC 4.2.1.99). Catalysed by aconitate hydratase A / 2-methylisocitrate dehydratase: IJ09_01775.
* L-Leucine <=> 4-Methyl-2-oxopentanoate. L-Leucine + 2-Oxoglutarate <=> 4-Methyl-2-oxopentanoate + L-Glutamate (R01090, EC 2.6.1.42). Catalysed by branched-chain amino acid aminotransferase: IJ09_05400.
* 4-Methyl-2-oxopentanoate + Thiamin diphosphate <=> 3-Methyl-1-hydroxybutyl-ThPP + CO2 (R07601, EC 1.2.4.4). Catalysed by 2-oxoisovalerate dehydrogenase E1 component subunit alpha: IJ09_03150; 2-oxoisovalerate dehydrogenase E1 component subunit beta: IJ09_03145.
* 3-Methyl-1-hydroxybutyl-ThPP + Enzyme N6-(lipoyl)lysine <=> [Dihydrolipoyllysine-residue (2-methylpropanoyl)transferase] S-(3-methylbutanoyl)dihydrolipoyllysine + Thiamin diphosphate (R07602, EC 1.2.4.4). Catalysed by 2-oxoisovalerate dehydrogenase E1 component subunit alpha: IJ09_03150; 2-oxoisovalerate dehydrogenase E1 component subunit beta: IJ09_03145.
* [Dihydrolipoyllysine-residue (2-methylpropanoyl)transferase] S-(3-methylbutanoyl)dihydrolipoyllysine <=> 3-Methylbutanoyl-CoA + Enzyme N6-(dihydrolipoyl)lysine. 3-Methylbutanoyl-CoA + Enzyme N6-(dihydrolipoyl)lysine <=> CoA + [Dihydrolipoyllysine-residue (2-methylpropanoyl)transferase] S-(3-methylbutanoyl)dihydrolipoyllysine (R04097, EC 2.3.1.168). Catalysed by 2-oxoisovalerate dehydrogenase E2 component (dihydrolipoyl transacylase): IJ09_03140.
* Oxaloacetate <=> L-Aspartate. L-Aspartate + 2-Oxoglutarate <=> Oxaloacetate + L-Glutamate (R00355, EC 2.6.1.1). Catalysed by aspartate aminotransferase: IJ09_00345.
* Anthraniloyl-CoA <=> 2-Methylquinolin-4-ol. Anthraniloyl-CoA + 2 Malonyl-CoA <=> 2-Methylquinolin-4-ol + 3 CO2 + 3 CoA (R12049, EC 2.3.1.-). Catalysed by acyl carrier protein: IJ09_00800.
* Indoleglycerol phosphate <=> Indole. Indoleglycerol phosphate <=> Indole + D-Glyceraldehyde 3-phosphate (R02340, EC 4.2.1.20). Catalysed by tryptophan synthase alpha chain: IJ09_01845; tryptophan synthase beta chain: IJ09_01840.
* Acetate <=> Acetyl-CoA. ATP + Acetate + CoA <=> AMP + Diphosphate + Acetyl-CoA (R00235, EC 6.2.1.1). Catalysed by acetyl-CoA synthetase: IJ09_11105.
* 5,10-Methylenetetrahydrofolate <=> 5-Methyltetrahydrofolate. 5-Methyltetrahydrofolate + NAD+ <=> 5,10-Methylenetetrahydrofolate + NADH + H+ (R07168, EC 1.5.1.54). Catalysed by methionine synthase / methylenetetrahydrofolate reductase (NADH): IJ09_01585.
* 2-Oxo-3-hydroxy-4-phosphobutanoate <=> O-Phospho-4-hydroxy-L-threonine. O-Phospho-4-hydroxy-L-threonine + 2-Oxoglutarate <=> 2-Oxo-3-hydroxy-4-phosphobutanoate + L-Glutamate (R05085, EC 2.6.1.52). Catalysed by phosphoserine aminotransferase: IJ09_10570.
* 2-Dehydro-3-deoxy-6-phospho-D-gluconate <=> D-Glyceraldehyde 3-phosphate + Pyruvate (R05605, EC 4.1.2.14). Catalysed by 2-dehydro-3-deoxyphosphogluconate aldolase / (4S)-4-hydroxy-2-oxoglutarate aldolase: IJ09_15370.
* Inosine <=> Hypoxanthine. Inosine + Orthophosphate <=> Hypoxanthine + alpha-D-Ribose 1-phosphate (R01863, EC 2.4.2.1). Catalysed by purine-nucleoside phosphorylase: IJ09_00065; purine-nucleoside phosphorylase: IJ09_00550.
* Thiamin monophosphate <=> Thiamine. Thiamin monophosphate + H2O <=> Thiamine + Orthophosphate (R02135, EC 3.1.3.100). Catalysed by ribosome biogenesis GTPase / thiamine phosphate phosphatase: IJ09_00735, IJ09_03350.
* Thiamine <=> Thiamin diphosphate. ATP + Thiamine <=> AMP + Thiamin diphosphate (R00619, EC 2.7.6.2). Catalysed by thiamine pyrophosphokinase: IJ09_00745.
* 3-Ureidopropionate <=> beta-Alanine. 3-Ureidopropionate + H2O <=> beta-Alanine + CO2 + Ammonia (R00905, EC 3.5.1.6). Catalysed by beta-ureidopropionase / N-carbamoyl-L-amino-acid hydrolase: IJ09_07665.
* (R)-3-Ureidoisobutyrate <=> (R)-3-Amino-2-methylpropanoate. (R)-3-Ureidoisobutyrate + H2O <=> (R)-3-Amino-2-methylpropanoate + CO2 + Ammonia (R04666, EC 3.5.1.6). Catalysed by beta-ureidopropionase / N-carbamoyl-L-amino-acid hydrolase: IJ09_07665.
* L-Threonine <=> 2-Oxobutanoate. L-Threonine <=> 2-Oxobutanoate + Ammonia (R00996, EC 4.3.1.19). Catalysed by threonine dehydratase: IJ09_15260.
* Ammonia <=> L-Glutamine. ATP + L-Glutamate + Ammonia <=> ADP + Orthophosphate + L-Glutamine (R00253, EC 6.3.1.2). Catalysed by glutamine synthetase: IJ09_03515.
* 3-Oxopropanoate <=> Acetyl-CoA. 3-Oxopropanoate + CoA + NAD+ <=> Acetyl-CoA + CO2 + NADH + H+ (R00705, EC 1.2.1.18, 1.2.1.27). Catalysed by malonate-semialdehyde dehydrogenase (acetylating) / methylmalonate-semialdehyde dehydrogenase: IJ09_08405.
* 3-Oxopropanoate <=> Acetyl-CoA. 3-Oxopropanoate + CoA + NADP+ <=> Acetyl-CoA + CO2 + NADPH + H+ (R00706, EC 1.2.1.18). Catalysed by malonate-semialdehyde dehydrogenase (acetylating) / methylmalonate-semialdehyde dehydrogenase: IJ09_08405.
* O-Phospho-L-homoserine <=> L-Threonine. O-Phospho-L-homoserine + H2O <=> L-Threonine + Orthophosphate (R01466, EC 4.2.3.1). Catalysed by threonine synthase: IJ09_12070.
* Reduced FMN <=> FMN. Reduced FMN + NAD+ <=> FMN + NADH + H+ (R05705, EC 1.5.1.39). Catalysed by FMN reductase [NAD(P)H]: IJ09_14380.
* Ascorbate <=> L-Ascorbate 6-phosphate. Protein N(pi)-phospho-L-histidine + Ascorbate <=> Protein histidine + L-Ascorbate 6-phosphate (R07671, EC 2.7.1.194). Catalysed by ascorbate PTS system EIIA or EIIAB component: IJ09_11485, IJ09_15350; ascorbate PTS system EIIB component: IJ09_11490, IJ09_15355; ascorbate PTS system EIIC component: IJ09_11495, IJ09_15360.
* L-Serine <=> Pyruvate. L-Serine <=> Pyruvate + Ammonia (R00220, EC 4.3.1.17, 4.3.1.19). Catalysed by L-serine dehydratase: IJ09_00765, IJ09_00770; threonine dehydratase: IJ09_15260.
* L-Glutamate + L-Cysteine <=> gamma-L-Glutamyl-L-cysteine. ATP + L-Glutamate + L-Cysteine <=> ADP + Orthophosphate + gamma-L-Glutamyl-L-cysteine (R00894, EC 6.3.2.2). Catalysed by glutamate---cysteine ligase / glutathione synthase: IJ09_10850.
* Decaprenol phosphate + UDP-N-acetyl-D-glucosamine <=> GlcNAc-pyrophosphoryldecaprenol. UDP-N-acetyl-D-glucosamine + Decaprenol phosphate <=> UMP + GlcNAc-pyrophosphoryldecaprenol (R12075, EC 2.7.8.35). Catalysed by UDP-GlcNAc:undecaprenyl-phosphate/decaprenyl-phosphate GlcNAc-1-phosphate transferase: IJ09_05500, IJ09_12210.
* 1D-myo-Inositol 3-phosphate <=> myo-Inositol. 1D-myo-Inositol 3-phosphate + H2O <=> myo-Inositol + Orthophosphate (R01187, EC 3.1.3.25). Catalysed by myo-inositol-1(or 4)-monophosphatase: IJ09_04960.
* 1-Acyl-sn-glycerol 3-phosphate <=> Phosphatidate. Phosphatidate + CoA <=> 1-Acyl-sn-glycerol 3-phosphate + Acyl-CoA (R02241, EC 2.3.1.51). Catalysed by 1-acyl-sn-glycerol-3-phosphate acyltransferase: IJ09_01745.
* (S)-1-Pyrroline-5-carboxylate <=> L-Proline. L-Proline + NAD+ <=> (S)-1-Pyrroline-5-carboxylate + NADH + H+ (R01248, EC 1.5.1.2). Catalysed by pyrroline-5-carboxylate reductase: IJ09_03070, IJ09_08340.
* Phosphatidate <=> CDP-diacylglycerol. CTP + Phosphatidate <=> Diphosphate + CDP-diacylglycerol (R01799, EC 2.7.7.41). Catalysed by phosphatidate cytidylyltransferase: IJ09_03430.
* Dihydrolipoylprotein <=> Enzyme N6-(dihydrolipoyl)lysine. Dihydrolipoylprotein + Lipoyl-carrier protein E2 <=> Glycine cleavage system H + Enzyme N6-(dihydrolipoyl)lysine (R12432, EC 2.3.1.204). Catalysed by lipoyl-[GcvH]:protein N-lipoyltransferase: IJ09_11965.
* L-Arogenate <=> L-Phenylalanine. L-Arogenate <=> L-Phenylalanine + H2O + CO2 (R00691, EC 4.2.1.51). Catalysed by prephenate dehydratase: IJ09_02315.
* gamma-L-Glutamyl-L-cysteine <=> Glutathione. ATP + gamma-L-Glutamyl-L-cysteine + Glycine <=> ADP + Orthophosphate + Glutathione (R00497, EC 6.3.2.3). Catalysed by glutamate---cysteine ligase / glutathione synthase: IJ09_10850.
* D-Glucose 1-phosphate <=> D-Glucose 6-phosphate (R08639, EC 5.4.2.2). Catalysed by phosphoglucomutase: IJ09_12430.
* UDP-N-acetyl-alpha-D-glucosamine <=> UDP-N-acetyl-D-mannosamine (R00420, EC 5.1.3.14). Catalysed by UDP-N-acetylglucosamine 2-epimerase (non-hydrolysing): IJ09_12115.
* D-Ribose 5-phosphate <=> 5-Phospho-alpha-D-ribose 1-diphosphate. ATP + D-Ribose 5-phosphate <=> AMP + 5-Phospho-alpha-D-ribose 1-diphosphate (R01049, EC 2.7.6.1). Catalysed by ribose-phosphate pyrophosphokinase: IJ09_07830, IJ09_09370.
* D-Ribose 5-phosphate + D-Glyceraldehyde 3-phosphate + L-Glutamine <=> Pyridoxal phosphate. D-Ribose 5-phosphate + D-Glyceraldehyde 3-phosphate + L-Glutamine <=> Pyridoxal phosphate + L-Glutamate + 3 H2O + Orthophosphate (R10089, EC 4.3.3.6). Catalysed by pyridoxal 5'-phosphate synthase pdxS subunit: IJ09_14435; pyridoxal 5'-phosphate synthase pdxT subunit: IJ09_14430.
* 2-Oxoadipate <=> Glutaryl-CoA. 2-Oxoadipate + CoA + NAD+ <=> Glutaryl-CoA + CO2 + NADH + H+ (R01933, EC 1.2.1.-). Catalysed by dihydrolipoyl dehydrogenase: IJ09_03155, IJ09_05015.
* Malonyl-[acyl-carrier protein] + Hexadecanoyl-[acp] <=> 3-Oxostearoyl-[acp]. Hexadecanoyl-[acp] + Malonyl-[acyl-carrier protein] <=> 3-Oxostearoyl-[acp] + Acyl-carrier protein + CO2 (R07762, EC 2.3.1.179). Catalysed by 3-oxoacyl-[acyl-carrier-protein] synthase II: IJ09_13905.
* 3-Oxostearoyl-[acp] <=> (3R)-3-Hydroxyoctadecanoyl-[acyl-carrier protein]. 3-Oxostearoyl-[acp] + NADPH + H+ <=> (3R)-3-Hydroxyoctadecanoyl-[acyl-carrier protein] + NADP+ (R07763, EC 1.1.1.100). Catalysed by 3-oxoacyl-[acyl-carrier protein] reductase: IJ09_00795, fabG, IJ09_10620.
* (3R)-3-Hydroxyoctadecanoyl-[acyl-carrier protein] <=> (2E)-Octadecenoyl-[acp]. (3R)-3-Hydroxyoctadecanoyl-[acyl-carrier protein] <=> (2E)-Octadecenoyl-[acp] + H2O (R07764, EC 2.3.1.-, 4.2.1.-). Catalysed by 3-hydroxyacyl-[acyl-carrier-protein] dehydratase: IJ09_12185.
* (2E)-Octadecenoyl-[acp] <=> Octadecanoyl-[acyl-carrier protein]. (2E)-Octadecenoyl-[acp] + NADH + H+ <=> Octadecanoyl-[acyl-carrier protein] + NAD+ (R07765, EC 1.3.1.9). Catalysed by enoyl-[acyl-carrier protein] reductase I: IJ09_05445; enoyl-[acyl-carrier protein] reductase II: IJ09_06260.
* Octanoic acid <=> [Lipoyl-carrier protein E2]-N6-octanoyl-L-lysine. ATP + Octanoic acid + Lipoyl-carrier protein E2 <=> [Lipoyl-carrier protein E2]-N6-octanoyl-L-lysine + AMP + Diphosphate (R12429, EC 6.3.1.20). Catalysed by lipoate---protein ligase: IJ09_05645, IJ09_06505.
* CoA <=> Acyl-carrier protein. CoA + Apo-[acyl-carrier protein] <=> Adenosine 3',5'-bisphosphate + Acyl-carrier protein (R01625, EC 2.7.8.7). Catalysed by holo-[acyl-carrier protein] synthase: IJ09_05900.
* Propanoyl-CoA <=> Propanoyl phosphate. Propanoyl-CoA + Orthophosphate <=> Propanoyl phosphate + CoA (R00921, EC 2.3.1.222, 2.3.1.8). Catalysed by phosphate acetyltransferase: eutD; phosphate propanoyltransferase: IJ09_04535.
* Propanoyl-CoA <=> Enzyme N6-(S-propyldihydrolipoyl)lysine. Propanoyl-CoA + Enzyme N6-(dihydrolipoyl)lysine <=> CoA + Enzyme N6-(S-propyldihydrolipoyl)lysine (R10998, EC 2.3.1.168). Catalysed by 2-oxoisovalerate dehydrogenase E2 component (dihydrolipoyl transacylase): IJ09_03140.
* L-Glutamate <=> L-Glutamine. L-Glutamine + H2O <=> L-Glutamate + Ammonia (R00256, EC 3.5.1.2, 6.3.5.5). Catalysed by carbamoyl-phosphate synthase large subunit: IJ09_00655; carbamoyl-phosphate synthase small subunit: IJ09_00650; phosphoribosylformylglycinamidine synthase subunit PurQ / glutaminase: IJ09_01005.
* 2-Oxoglutaramate <=> 2-Oxoglutarate. 2-Oxoglutaramate + H2O <=> 2-Oxoglutarate + Ammonia (R00269, EC 3.5.1.3). Catalysed by omega-amidase: IJ09_08845.
* L-Glutamate <=> D-Glutamate (R00260, EC 5.1.1.3). Catalysed by glutamate racemase: IJ09_04150.
* 2-Oxoglutarate <=> L-Glutamate. 2 L-Glutamate + NADP+ <=> L-Glutamine + 2-Oxoglutarate + NADPH + H+ (R00114, EC 1.4.1.13). Catalysed by glutamate synthase (NADPH) large chain: IJ09_01185; glutamate synthase (NADPH) small chain: IJ09_01190.
* (4R)-4-Hydroxy-2-oxoglutarate <=> L-erythro-4-Hydroxyglutamate. L-erythro-4-Hydroxyglutamate + 2-Oxoglutarate <=> (4R)-4-Hydroxy-2-oxoglutarate + L-Glutamate (R05052, EC 2.6.1.1). Catalysed by aspartate aminotransferase: IJ09_00345.
* (4R)-4-Hydroxy-2-oxoglutarate <=> L-erythro-4-Hydroxyglutamate. D-Aspartate + (4R)-4-Hydroxy-2-oxoglutarate <=> Oxaloacetate + L-erythro-4-Hydroxyglutamate (R05053, EC 2.6.1.21). Catalysed by D-alanine transaminase: IJ09_01885.
* Pyridoxine <=> Pyridoxine phosphate. ATP + Pyridoxine <=> ADP + Pyridoxine phosphate (R01909, EC 2.7.1.35). Catalysed by pyridoxine kinase: IJ09_07030.
* Ammonia <=> Carbamoyl phosphate. ATP + Ammonia + HCO3- <=> ADP + Carbamoyl phosphate + H2O (R00150, EC 2.7.2.2). Catalysed by carbamate kinase: IJ09_10180.
* Acetate <=> Acetyl adenylate. ATP + Acetate <=> Diphosphate + Acetyl adenylate (R00316, EC 6.2.1.1). Catalysed by acetyl-CoA synthetase: IJ09_11105.
* Acetyl adenylate <=> Acetyl-CoA. Acetyl adenylate + CoA <=> AMP + Acetyl-CoA (R00236, EC 6.2.1.1). Catalysed by acetyl-CoA synthetase: IJ09_11105.
* (S)-Lactate <=> Lactoyl-CoA. Lactoyl-CoA + Propanoate <=> (S)-Lactate + Propanoyl-CoA (R01449, EC 2.8.3.1). Catalysed by propionate CoA-transferase: IJ09_14050.
* Pyruvate <=> Acetyl phosphate. Pyruvate + Orthophosphate + Oxygen <=> Acetyl phosphate + Hydrogen peroxide + CO2 (R00207, EC 1.2.3.3). Catalysed by pyruvate oxidase: IJ09_06715.
* Acetyl phosphate <=> Acetate. Acetyl phosphate + H2O <=> Acetate + Orthophosphate (R00317, EC 3.6.1.7). Catalysed by acylphosphatase: IJ09_03100.
* Pyruvate <=> Acetyl-CoA. Acetyl-CoA + Formate <=> CoA + Pyruvate (R00212, EC 2.3.1.54). Catalysed by formate C-acetyltransferase: IJ09_00245, IJ09_02975.
* Pyruvate <=> (S)-Lactate. (S)-Lactate + NAD+ <=> Pyruvate + NADH + H+ (R00703, EC 1.1.1.27). Catalysed by L-lactate dehydrogenase: IJ09_01640, ldh (IJ09_02325), IJ09_09315.
* Pyruvate <=> L-Cysteine. L-Cysteine + H2O <=> Hydrogen sulfide + Pyruvate + Ammonia (R00782, EC 4.4.1.13). Catalysed by cysteine-S-conjugate beta-lyase: IJ09_01580; cysteine-S-conjugate beta-lyase: IJ09_12960.
* L-Cystine <=> Thiocysteine. L-Cystine + H2O <=> Pyruvate + Ammonia + Thiocysteine (R02408, EC 4.4.1.13). Catalysed by cysteine-S-conjugate beta-lyase: IJ09_01580; cysteine-S-conjugate beta-lyase: IJ09_12960.
* L-Cysteate <=> 3-Sulfopyruvate. L-Cysteate + 2-Oxoglutarate <=> 3-Sulfopyruvate + L-Glutamate (R02433, EC 2.6.1.1). Catalysed by aspartate aminotransferase: IJ09_00345.
* Pyruvate <=> D-Alanine. D-Alanine + 2-Oxoglutarate <=> Pyruvate + D-Glutamate (R01148, EC 2.6.1.21). Catalysed by D-alanine transaminase: IJ09_01885.
* D-Alanine <=> D-Alanyl-D-alanine. ATP + 2 D-Alanine <=> ADP + Orthophosphate + D-Alanyl-D-alanine (R01150, EC 6.3.2.4). Catalysed by D-alanine-D-alanine ligase: ddl (IJ09_06055).
* D-Alanine <=> O-D-Alanyl-poly(ribitol phosphate). ATP + D-Alanine + Poly(ribitol phosphate) <=> AMP + Diphosphate + O-D-Alanyl-poly(ribitol phosphate) (R02718, EC 6.1.1.13). Catalysed by D-alanine--poly(phosphoribitol) ligase subunit 1: IJ09_05425; D-alanine--poly(phosphoribitol) ligase subunit 2: IJ09_05435.
* Pyruvate <=> D-Alanine. D-Amino acid + Pyruvate <=> 2-Oxo acid + D-Alanine (R01344, EC 2.6.1.21). Catalysed by D-alanine transaminase: IJ09_01885.
* 3-Sulfinylpyruvate <=> 3-Sulfino-L-alanine. 3-Sulfino-L-alanine + 2-Oxoglutarate <=> 3-Sulfinylpyruvate + L-Glutamate (R02619, EC 2.6.1.1). Catalysed by aspartate aminotransferase: IJ09_00345.
* L-Cysteine + [Enzyme]-cysteine <=> [Enzyme]-S-sulfanylcysteine. [Enzyme]-cysteine + L-Cysteine <=> [Enzyme]-S-sulfanylcysteine + L-Alanine (R07460, EC 2.8.1.7). Catalysed by cysteine desulfurase: IJ09_02025, IJ09_02430, IJ09_15105.
* 3-Sulfino-L-alanine <=> Hypotaurine. 3-Sulfino-L-alanine <=> Hypotaurine + CO2 (R02466, EC 4.1.1.15). Catalysed by glutamate decarboxylase: IJ09_08095, IJ09_12640, IJ09_13085.
* Taurine <=> L-Cysteate. L-Cysteate <=> Taurine + CO2 (R01682, EC 4.1.1.15). Catalysed by glutamate decarboxylase: IJ09_08095, IJ09_12640, IJ09_13085.
* Mercaptopyruvate <=> L-Cysteine. L-Cysteine + 2-Oxoglutarate <=> Mercaptopyruvate + Glutamate (R00896, EC 2.6.1.1). Catalysed by aspartate aminotransferase: IJ09_00345.
* Methylglyoxal <=> Hydroxyacetone. Methylglyoxal + NADPH + H+ <=> Hydroxyacetone + NADP+ (R02528, EC 1.1.1.-). Catalysed by NADP-dependent alcohol dehydrogenase: IJ09_07580.
* Phosphoenolpyruvate <=> Pyruvate. Nucleoside triphosphate + Pyruvate <=> NDP + Phosphoenolpyruvate (R02320, EC 2.7.1.40). Catalysed by pyruvate kinase: IJ09_02140.
* Oxaloacetate <=> L-Aspartate. L-Aspartate + H2O + Oxygen <=> Oxaloacetate + Ammonia + Hydrogen peroxide (R00357, EC 1.4.3.16). Catalysed by L-aspartate oxidase: IJ09_15100.
* L-Threonine <=> L-Threonine O-3-phosphate. L-Threonine + ATP <=> L-Threonine O-3-phosphate + ADP (R06531, EC 2.7.1.177). Catalysed by L-threonine kinase: IJ09_04485.
* L-Threonine O-3-phosphate <=> D-1-Aminopropan-2-ol O-phosphate. L-Threonine O-3-phosphate <=> D-1-Aminopropan-2-ol O-phosphate + CO2 (R06530, EC 4.1.1.81). Catalysed by threonine-phosphate decarboxylase: IJ09_04490.
* 2-Oxoglutarate <=> Succinyl-CoA. 2-Oxoglutarate + CoA + NAD+ <=> Succinyl-CoA + CO2 + NADH + H+ (R08549, EC 1.2.1.105). Catalysed by dihydrolipoyl dehydrogenase: IJ09_03155, IJ09_05015.
* D-Glutamate <=> D-Glutamine. D-Glutamine + H2O <=> D-Glutamate + Ammonia (R01579, EC 3.5.1.2). Catalysed by phosphoribosylformylglycinamidine synthase subunit PurQ / glutaminase: IJ09_01005.
* 2-Hydroxy-6-oxoocta-2,4,7-trienoate <=> 3-Vinylcatechol. 3-Vinylcatechol + Oxygen <=> 2-Hydroxy-6-oxoocta-2,4,7-trienoate (R05404, EC 1.13.11.2). Catalysed by catechol 2,3-dioxygenase: IJ09_07110.
* (S)-Methylmalonate semialdehyde <=> Propanoyl-CoA. (S)-Methylmalonate semialdehyde + CoA + NAD+ <=> Propanoyl-CoA + CO2 + NADH + H+ (R00935, EC 1.2.1.27). Catalysed by malonate-semialdehyde dehydrogenase (acetylating) / methylmalonate-semialdehyde dehydrogenase: IJ09_08405.
* 2-Methylpropanoyl-CoA <=> [Dihydrolipoyllysine-residue (2-methylpropanoyl)transferase] S-(2-methylpropanoyl)dihydrolipoyllysine. 2-Methylpropanoyl-CoA + Enzyme N6-(dihydrolipoyl)lysine <=> CoA + [Dihydrolipoyllysine-residue (2-methylpropanoyl)transferase] S-(2-methylpropanoyl)dihydrolipoyllysine (R02662, EC 2.3.1.168). Catalysed by 2-oxoisovalerate dehydrogenase E2 component (dihydrolipoyl transacylase): IJ09_03140.
* D-Phenylalanine <=> Phenylpyruvate. D-Phenylalanine + 2-Oxoglutarate <=> Phenylpyruvate + D-Glutamate (R01582, EC 2.6.1.21). Catalysed by D-alanine transaminase: IJ09_01885.
* 2-Phenylacetamide <=> Phenylacetic acid. 2-Phenylacetamide + H2O <=> Phenylacetic acid + Ammonia (R02540, EC 3.5.1.4). Catalysed by amidase: IJ09_06085, IJ09_11725.
* Mandelonitrile <=> Prunasin. Prunasin + H2O <=> Mandelonitrile + D-Glucose (R02558, EC 3.2.1.21). Catalysed by beta-glucosidase: IJ09_01210, IJ09_10800; beta-glucosidase: IJ09_08460.
* Prunasin <=> Amygdalin. Prunasin + D-Glucose <=> Amygdalin + H2O (R02985, EC 3.2.1.21). Catalysed by beta-glucosidase: IJ09_01210, IJ09_10800; beta-glucosidase: IJ09_08460.
* Quercetin <=> Isoquercitrin. Isoquercitrin + H2O <=> Quercetin + beta-D-Glucose (R13065, EC 3.2.1.21). Catalysed by beta-glucosidase: IJ09_01210, IJ09_10800; beta-glucosidase: IJ09_08460.
* Glycerone phosphate <=> Methylglyoxal. Glycerone phosphate <=> Methylglyoxal + Orthophosphate (R01016, EC 4.2.3.3). Catalysed by methylglyoxal synthase: IJ09_00300.
* Glycerone phosphate <=> 2-Deoxy-5-keto-D-gluconic acid 6-phosphate. 2-Deoxy-5-keto-D-gluconic acid 6-phosphate <=> 3-Oxopropanoate + Glycerone phosphate (R05378, EC 4.1.2.29). Catalysed by 6-phospho-5-dehydro-2-deoxy-D-gluconate aldolase: IJ09_12020.
* 2-Deoxy-5-keto-D-gluconic acid 6-phosphate <=> 2-Deoxy-5-keto-D-gluconic acid. 2-Deoxy-5-keto-D-gluconic acid + ATP <=> 2-Deoxy-5-keto-D-gluconic acid 6-phosphate + ADP (R05661, EC 2.7.1.92). Catalysed by 5-dehydro-2-deoxygluconokinase: IJ09_08395.
* D-Ribulose 5-phosphate <=> D-Ribitol 5-phosphate. D-Ribitol 5-phosphate + NADP+ <=> D-Ribulose 5-phosphate + NADPH + H+ (R01525, EC 1.1.1.405). Catalysed by ribitol-5-phosphate 2-dehydrogenase (NADP+): IJ09_04850.
* GTP <=> Guanosine 3'-diphosphate 5'-triphosphate. ATP + GTP <=> AMP + Guanosine 3'-diphosphate 5'-triphosphate (R00429, EC 2.7.6.5). Catalysed by GTP diphosphokinase / guanosine-3',5'-bis(diphosphate) 3'-diphosphatase: IJ09_02380; GTP pyrophosphokinase: IJ09_05460, IJ09_06320.
* Guanosine 3',5'-bis(diphosphate) <=> GDP. Guanosine 3',5'-bis(diphosphate) + H2O <=> GDP + Diphosphate (R00336, EC 3.1.7.2). Catalysed by GTP diphosphokinase / guanosine-3',5'-bis(diphosphate) 3'-diphosphatase: IJ09_02380.
* GDP <=> GTP. GTP + Pyruvate <=> GDP + Phosphoenolpyruvate (R00430, EC 2.7.1.40). Catalysed by pyruvate kinase: IJ09_02140.
* Guanine <=> GMP. GMP + Diphosphate <=> Guanine + 5-Phospho-alpha-D-ribose 1-diphosphate (R01229, EC 2.4.2.22, 2.4.2.8). Catalysed by hypoxanthine phosphoribosyltransferase: IJ09_09265; xanthine phosphoribosyltransferase: IJ09_00410.
